Sterol Biosynthesis in Limosilactobacillus reuteri
Subsystem of Lreu_final_refined (Lactobacillus_reuteri_MM41A_GEM), a genome-scale metabolic model of Limosilactobacillus reuteri. It holds 7 reactions and 5 genes.
The model file names no subsystems; reactions are grouped by the subsystem or pathway that their identifiers have in BiGG, VMH, KEGG or MetaCyc, so a group may be only a fragment of its pathway.

- CoA + R Mevalonate + 2 NADP+ <-> 2 H+ + Hydroxymethylglutaryl CoA + 2 NADPH in the cytosol. Hydroxymethylglutaryl CoA reductase (EC 1.1.1.34), encoded by MBLCLPDI_00223 or MBLCLPDI_01136.
- ATP + R Mevalonate -> R 5 Phosphomevalonate + ADP + H+ in the cytosol. Mevalonate kinase  atp (EC 2.7.1.36), encoded by MBLCLPDI_01002.
- R 5 Phosphomevalonate + ATP -> R 5 Diphosphomevalonate + ADP in the cytosol. phosphomevalonate kinase (EC 2.7.4.2), encoded by MBLCLPDI_01000.
- R 5 Diphosphomevalonate + ATP -> ADP + CO2 + Isopentenyl diphosphate + Phosphate in the cytosol. Diphosphomevalonate decarboxylase (EC 4.1.1.33), encoded by MBLCLPDI_01001.
- CTP + R Mevalonate -> R 5 Phosphomevalonate + CDP + H+ in the cytosol. mevalonate kinase (ctp) (EC 2.7.1.36), encoded by MBLCLPDI_01002.
- GTP + R Mevalonate -> R 5 Phosphomevalonate + GDP + H+ in the cytosol. mevalonate kinase (gtp) (EC 2.7.1.36), encoded by MBLCLPDI_01002.
- R Mevalonate + UTP -> R 5 Phosphomevalonate + H+ + UDP in the cytosol. mevalonate kinase (utp) (EC 2.7.1.36), encoded by MBLCLPDI_01002.